A KEGG organism pathway
Organism: Methanosarcina mazei Tuc01 (Prokaryotes > Archaea > Methanobacteriota > Methanosarcina)
Genes are placed on KEGG's reference pathway by orthology. The organism may not use every step.
Only part of this genome's gene assignments is listed here.

Reactions
2,3-Dimethyl-5-phytylquinol <=> gamma-Tocopherol (R07502, EC 5.5.1.24). Catalysed by tocopherol cyclase: MmTuc01_0540.
2-Methyl-6-phytylquinol <=> delta-Tocopherol (R07503, EC 5.5.1.24). Catalysed by tocopherol cyclase: MmTuc01_0540.
6-Geranylgeranyl-2,3-dimethylbenzene-1,4-diol => gamma-Tocotrienol. gamma-Tocotrienol <=> 6-Geranylgeranyl-2,3-dimethylbenzene-1,4-diol (R10624, EC 5.5.1.24). Catalysed by tocopherol cyclase: MmTuc01_0540.
6-Geranylgeranyl-2-methylbenzene-1,4-diol => delta-Tocotrienol. delta-Tocotrienol <=> 6-Geranylgeranyl-2-methylbenzene-1,4-diol (R10623, EC 5.5.1.24). Catalysed by tocopherol cyclase: MmTuc01_0540.
4-Hydroxy-3-polyprenylbenzoate => 2-Polyprenylphenol. 2-Polyprenylphenol + CO2 <=> 4-Hydroxy-3-polyprenylbenzoate (R04985, EC 4.1.1.98). Catalysed by flavin prenyltransferase: MmTuc01_1945.
Phylloquinone => Phylloquinol. Phylloquinone + NADH + H+ <=> Phylloquinol + NAD+ (R03816, EC 1.6.5.2). Catalysed by NAD(P)H dehydrogenase (quinone): MmTuc01_1646; NAD(P)H dehydrogenase (quinone): MmTuc01_2281.
Menaquinone => Menaquinol. Menaquinone + H+ + NADH <=> Menaquinol + NAD+ (R02964, EC 1.6.5.2). Catalysed by NAD(P)H dehydrogenase (quinone): MmTuc01_1646; NAD(P)H dehydrogenase (quinone): MmTuc01_2281.

This pathway is Ubiquinone and other terpenoid-quinone biosynthesis - Methanosarcina mazei Tuc01.
KEGG pathway mmaz00130
Class: Metabolism > Metabolism of cofactors and vitamins
